Nitrosococcus_oceani_ATCC_19707_SEED_model (yw595/SEED): MLST
Organism: Nitrosococcus oceani ATCC 19707
3 reactions and 2 genes.

1. ATP:(d)GMP phosphotransferase, EC 2.7.4.8
   ATP + dGMP ⇌ ADP + dGDP  (cytosol)
   Genes: peg.528

2. ATP:(d)GMP phosphotransferase, EC 2.7.4.8
   ATP + GMP ⇌ ADP + GDP  (cytosol)
   Genes: peg.528

3. D-Glyceraldehyde-3-phosphate ketol-isomerase, EC 5.3.1.1
   Glyceraldehyde3-phosphate ⇌ Glycerone-phosphate  (cytosol)
   Genes: peg.2272

Genes: peg.528, peg.2272